Gut microbiome atlas model msp_0934: Citrate cycle (TCA cycle)
Organism: Bacteroides salanitronis (metagenomic species pangenome msp_0934)
8 reactions.
The model file names no subsystems; reactions are grouped by the subsystem or pathway that their identifiers have in BiGG, VMH, KEGG or MetaCyc, so a group may be only a fragment of its pathway.

- H+ + Oxalosuccinate => CO2 + 2-Oxoglutarate in the cytosol. Oxalosuccinate:NADP+ oxidoreductase (decarboxylating) (EC 1.1.1.42), no gene assigned.
- CoA + 2-Oxoglutarate + 2 Oxidizedferredoxin => CO2 + 2 H+ + Succinyl-CoA + 2 Reducedferredoxin in the cytosol. 2-oxoglutarate:ferredoxin oxidoreductase (decarboxylating) (EC 1.2.7.3), no gene assigned.
- ATP + Pyruvate + H2CO3 <=> ADP + Phosphate + Oxaloacetate + H+ in the cytosol. Pyruvate:carbon-dioxide ligase (ADP-forming) (EC 6.4.1.1), no gene assigned.
- L-Malate <=> H2O + Fumarate in the cytosol. (S)-Malate hydro-lyase (EC 4.2.1.2), no gene assigned.
- Succinate + Q <=> Fumarate + QH2 in the cytosol. Succinate:ubiquinone oxidoreductase (EC 1.3.5.1), no gene assigned.
- Citrate <=> H2O + cis-Aconitate in the cytosol. citrate hydro-lyase (EC 4.2.1.3, 4.2.1.4), no gene assigned.
- Isocitrate <=> H2O + cis-Aconitate in the cytosol. isocitrate hydro-lyase (EC 4.2.1.3), no gene assigned.
- NADPH + H+ + Oxalosuccinate => NADP + Isocitrate in the cytosol. Isocitrate:NADP+ oxidoreductase (decarboxylating) (EC 1.1.1.42), no gene assigned.